AGORA2 Salmonella enterica subsp enterica serovar Agona str 34 H 09: Drug metabolism
Organism: Salmonella enterica subsp enterica serovar Agona str 34 H 09
11 reactions and 2 genes.

1. 5-aminosalicylic acid acetylation
   5-Aminosalicylic Acid (Mesalamine) + Acetyl-CoA => N-Acetyl-5-Aminosalicylic Acid + CoA  (cytosol)
   Genes: 1265641.3.2654_48.peg

2. Chloramphenicol Microbiota nitroreduction, periplasmatic
   Chloramphenicol [periplasm] + H+ [cytosol] + NADPH [cytosol] <=> H2O [cytosol] + NADP+ [cytosol] + Nitrosochloramphenicol [periplasm]

3. Cytochrome Cbb3 oxidase (Ubiquinol), periplasmatic
   4 H+ [cytosol] + 0.5 O2 [cytosol] + Ubiquinol-8 [cytosol] => H2O [cytosol] + 4 H+ [periplasm] + Ubiquinone-8 [cytosol]

4. Clonazepam Microbiota nitroreduction, periplasmatic
   Clonazepam [periplasm] + 3 H+ [cytosol] + 3 NADPH [cytosol] <=> 7-Aminoclonazepam [periplasm] + 2 H2O [cytosol] + 3 NADP+ [cytosol]

5. Cytosine Deaminase (5-Fluorocytosine)
   5-Fluorocytosine + H2O + H+ => 5-Fluorouracil + Ammonium  (cytosol)
   Genes: 1265641.3.1912.peg

6. H+/K+ Gastric/Non-Gastric P-ATPase And ABC ATPase, periplasmatic, EC 3.6.3.10, 3.6.3.12
   ATP [cytosol] + H2O [cytosol] + potassium [periplasm] => ADP [cytosol] + H+ [periplasm] + potassium [cytosol] + phosphate [cytosol]

7. 5-aminosalicylic acid acetylation
   Acetyl-CoA + Isoniazid <=> N-Acetylisoniazid + CoA  (cytosol)
   Genes: 1265641.3.2654_48.peg

8. Nitrazepam Microbiota nitroreduction, periplasmatic
   3 H+ [periplasm] + 3 NADPH [cytosol] + Nitrazepam, Benzalin, Neozepam [periplasm] <=> 7-Amino Nitrozepam [periplasm] + 2 H2O [periplasm] + 3 NADP+ [cytosol]

9. Selenate reductase (2-demethylmenaquinone), periplasmatic
   2-Demethylmenaquinol 8 [cytosol] + selenate [periplasm] => 2-Demethylmenaquinone 8 [cytosol] + H2O [periplasm] + selenite [periplasm]

10. Selenate reductase (Menaquinol), periplasmatic
   Menaquinol 8 [cytosol] + selenate [periplasm] => H2O [periplasm] + Menaquinone 8 [cytosol] + selenite [periplasm]

11. NAD(P) transhydrogenase, periplasmatic, EC 1.6.1.1
   2 H+ [periplasm] + NADH [cytosol] + NADP+ [cytosol] => 2 H+ [cytosol] + NAD+ [cytosol] + NADPH [cytosol]

Genes: 1265641.3.2654_48.peg, 1265641.3.1912.peg